CAG-269_sp904384245 (ParkinsonLab/Chicken_microbiome): peptidoglycan recycling I
Organism: an organism or community that the file does not name
3 reactions and 3 genes.

1. Phosphoenolpyruvate:UDP-N-acetyl-D-glucosamine 1-carboxyvinyl-transferase, EC 2.5.1.7
   Phosphoenolpyruvate + UDP-N-acetylglucosamine → Phosphate + UDP-N-acetylglucosamine enolpyruvate  (cytosol)
   Genes: k141_243_11262_10270 or k141_296_3051_4301

2. UDP-N-acetylmuramate:NADP+ oxidoreductase, EC 1.3.1.98, 1.1.1.158
   H+ + NADH + UDP-N-acetylglucosamine enolpyruvate → NAD + UDP-MurNAc  (cytosol)
   Genes: k141_87_4720_3845

3. UDP-N-acetylmuramate:NADP+ oxidoreductase, EC 1.3.1.98, 1.1.1.158
   H+ + NADPH + UDP-N-acetylglucosamine enolpyruvate → NADP + UDP-MurNAc  (cytosol)
   Genes: k141_87_4720_3845